iSF_1195 (pascalaldo/bigg_models_data): Methylglyoxal Metabolism
Organism: an organism or community that the file does not name
8 reactions and 7 genes.
The model file names no subsystems; reactions are grouped by the subsystem or pathway that their identifiers have in BiGG, VMH, KEGG or MetaCyc, so a group may be only a fragment of its pathway.

1. Aminoacetone:oxygen oxidoreductase(deaminating)(flavin-containing) (AACTOOR), EC 1.4.3.21, 1.4.3.4, 1.4.3.6
   Aminoacetone + H2O + O2 -> Hydrogen peroxide + Methylglyoxal + Ammonium  (cytosol)

2. aldose reductase (methylglyoxal) (ALR2), EC 1.1.1, 1.1.1.-
   H+ + Methylglyoxal + NADPH -> Acetol + NADP+  (cytosol)
   Genes: SF3057 or SF0192 or SF1442 or SF3047

3. glyoxalase III (GLYOX3), EC 4.2.1.130
   H2O + Methylglyoxal -> H+ + D-Lactate  (cytosol)

4. L-Lactaldehyde:NADP+ 1-oxidoreductase (LALDO3), EC 1.1.1.283, 1.2.1.49
   H+ + Methylglyoxal + NADPH -> L-Lactaldehyde + NADP+  (cytosol)

5. lactoylglutathione lyase (LGTHL), EC 4.4.1.5
   Reduced glutathione + Methylglyoxal -> (R)-S-Lactoylglutathione  (cytosol)
   Genes: SF1678

6. hydroxyacylglutathione hydrolase (GLYOX), EC 3.1.2.6
   H2O + (R)-S-Lactoylglutathione -> Reduced glutathione + H+ + D-Lactate  (cytosol)
   Genes: SF0198

7. lacaldehyde reductase (R-propane-1,2-diol forming) (LCARR), EC 1.1.1.77
   H+ + D-Lactaldehyde + NADH <-> (R)-Propane-1,2-diol + NAD+  (cytosol)

8. methylglyoxal synthase (MGSA), EC 4.2.3.3
   Dihydroxyacetone phosphate -> Methylglyoxal + Phosphate  (cytosol)
   Genes: SF0965